Chloroalkane and chloroalkene degradation - Listeria monocytogenes SLCC2540 (serotype 3b)
KEGG pathway lmot00625
Organism: Listeria monocytogenes SLCC2540 (serotype 3b) (Prokaryotes > Bacteria > Bacilli > Listeria)
Projected from a reference pathway through KEGG orthologs, so not all of it need apply to this organism.
Class: Metabolism > Xenobiotics biodegradation and metabolism

[Reactions]
  trans-3-Chloro-2-propene-1-ol => trans-3-Chloroallyl aldehyde. trans-3-Chloro-2-propene-1-ol + NAD+ <=> trans-3-Chloroallyl aldehyde + NADH + H+ (R05233, EC 1.1.1.1). Catalysed by acetaldehyde dehydrogenase / alcohol dehydrogenase: adhE (LMOSLCC2540_1714).
  cis-3-Chloro-2-propene-1-ol => cis-3-Chloroallyl aldehyde. cis-3-Chloro-2-propene-1-ol + NAD+ <=> cis-3-Chloroallyl aldehyde + NADH + H+ (R05234, EC 1.1.1.1). Catalysed by acetaldehyde dehydrogenase / alcohol dehydrogenase: adhE.
